Staphylococcus aureus subsp. aureus MSSA476 SEED model (ModelSEED/ProjectNotebooks): Exchange and demand reactions
Organism: Staphylococcus aureus subsp. aureus MSSA476
91 reactions.

Boundary reactions, extracellular, both ways: BIOT; L-Methionine S-oxide; Riboflavin; Heme; Thiamin; 2-(beta-D-Glucosyl)-sn-glycerol; Na+; met-L-ala-L; L-Isoleucine; HYXN; Maltose; Choline; Carnitine; Vitamin B12r; Ca2+; H2O; ala-L-glu-L; D-Glucose; gly-asp-L; gly-pro-L; L-Lactate; D-Serine; L-Methionine; Sulfate; D-Alanine; D-Fructose; Thyminose; L-Glutamate; Amylotriose; D-Ribose; Uracil; Ferrichrome; Sucrose; Vitamin B12; Ornithine; Phosphate; Nitrite; Glycerol; Dulcose; XAN; D-Methionine; Fe2+; L-Alanine; Ni2+; Mn2+; Gly-Met; Mg; D-Mannose; ala-L-Thr-L; L-Serine; D-Mannitol; Citrate; H+; Zn2+; Arsenite; L-Cysteine; Co2+; Gly-Gln; L-Leucine; L-Proline; Ala-Leu; O2; Cu2+; Glycine; L-Arginine; Molybdate; Cbl; CO2; L-alanylglycine; Arsenate; K+; L-methionine R-oxide; Ala-His; Glycerol-3-phosphate; BET; Fe(III)dicitrate; Cl-; ala-L-asp-L; GLCN; gly-glu-L; TRHL; gly-asn-L; N-Acetyl-D-glucosamine; L-Arabinose; fe3; Nitrate; L-Glutamine; Cys-Gly; Choline sulfate; Ala-Gln.

Boundary reactions, cytosol, both ways: Biomass.